Transport, extracellular in Cutibacterium acnes HL007PA1 (part 3 of 3)
Subsystem of AGORA2 Cutibacterium acnes HL007PA1, a genome-scale metabolic model of Cutibacterium acnes HL007PA1, version 2.01. It holds 462 reactions and 124 genes.

- Metronidazole [cytosol] => Metronidazole [extracellular space]. beta-glucuronidase reaction product export Metronidazole, no gene assigned.
- H+ [cytosol] + Nicotinate [cytosol] <=> H+ [extracellular space] + Nicotinate [extracellular space]. Nicotinic acid transport by proton symport reversible, no gene assigned.
- H+ [extracellular space] + Sodium [cytosol] <=> H+ [cytosol] + Sodium [extracellular space]. Sodium Proton Antiporter (H:Na Is 1:1), encoded by HMPREF9616_RS09545. MetaNetX MNXR101803.
- Ammonium [extracellular space] <=> Ammonium [cytosol]. Transport of Ammonium ion (EC 3.2.1.18), no gene assigned. MetaNetX MNXR82602.
- Nitrite [cytosol] + Nitrate [extracellular space] => Nitrite [extracellular space] + Nitrate [cytosol]. nitrate transport in via nitrite antiport, encoded by 765118.3.714_9.peg.
- Nisoldipine (M5) Glucuronide [extracellular space] => Nisoldipine (M5) Glucuronide [cytosol]. transport of D-Glucuronate Nisoldipine (M5) Glucuronide, encoded by 765118.3.129_58.peg.
- Nisoldipine (M5) [cytosol] => Nisoldipine (M5) [extracellular space]. beta-glucuronidase reaction product export Nisoldipine (M5), no gene assigned.
- Norverapamil Glucuronide [extracellular space] => Norverapamil Glucuronide [cytosol]. transport of D-Glucuronate Norverapamil Glucuronide, encoded by 765118.3.129_58.peg.
- Norverapamil [cytosol] => Norverapamil [extracellular space]. beta-glucuronidase reaction product export Norverapamil, no gene assigned.
- N-Hydroxylated Phenacetin Glucuronide [extracellular space] => N-Hydroxylated Phenacetin Glucuronide [cytosol]. transport of D-Glucuronate N-Hydroxylated Phenacetin Glucuronide, encoded by 765118.3.129_58.peg.
- N-Hydroxylated Phenacetin [cytosol] => N-Hydroxylated Phenacetin [extracellular space]. beta-glucuronidase reaction product export N-Hydroxylated Phenacetin, no gene assigned.
- O2 [extracellular space] => O2 [cytosol]. O2 transport in via diffusion, no gene assigned.
- O-Desmethylepigalantamine Glucuronide [extracellular space] => O-Desmethylepigalantamine Glucuronide [cytosol]. transport of D-Glucuronate O-Desmethylepigalantamine Glucuronide, encoded by 765118.3.129_58.peg.
- O-Desmethylepigalantamine [cytosol] => O-Desmethylepigalantamine [extracellular space]. beta-glucuronidase reaction product export O-Desmethylepigalantamine, no gene assigned.
- O-Desmethylgalantamine Glucuronide [extracellular space] => O-Desmethylgalantamine Glucuronide [cytosol]. transport of D-Glucuronate O-Desmethylgalantamine Glucuronide, encoded by 765118.3.129_58.peg.
- O-Desmethylgalantamine [cytosol] => O-Desmethylgalantamine [extracellular space]. beta-glucuronidase reaction product export O-Desmethylgalantamine, no gene assigned.
- Etravarine Monohydroxylated Glucuronide (M7) [extracellular space] => Etravarine Monohydroxylated Glucuronide (M7) [cytosol]. transport of D-Glucuronate Etravarine Monohydroxylated Glucuronide (M7), encoded by 765118.3.129_58.peg.
- Etravarine Monohydroxylated (M1, M2, M3) [cytosol] => Etravarine Monohydroxylated (M1, M2, M3) [extracellular space]. beta-glucuronidase reaction product export Etravarine Monohydroxylated (M1  M2  M3), no gene assigned.
- Phenobarbital O-Glucuronide [extracellular space] => Phenobarbital O-Glucuronide [cytosol]. transport of D-Glucuronate Phenobarbital O-Glucuronide, encoded by 765118.3.129_58.peg.
- P-Hydroxyphenobarbital [cytosol] => P-Hydroxyphenobarbital [extracellular space]. beta-glucuronidase reaction product export P-Hydroxyphenobarbital, no gene assigned.
- oxalate(2-) [cytosol] => oxalate(2-) [extracellular space]. Oxalate secretion by diffusion, no gene assigned.
- ATP [cytosol] + H2O [cytosol] + Lead [cytosol] => ADP [cytosol] + H+ [cytosol] + Lead [extracellular space] + phosphate [cytosol]. Lead (Pb+2) ABC transporter, encoded by HMPREF9616_RS11315 or HMPREF9616_RS04330. MetaNetX MNXR94339.
- H+ [extracellular space] + L-phenylalanine [extracellular space] <=> H+ [cytosol] + L-phenylalanine [cytosol]. L-phenylalanine reversible transport via proton symport, encoded by 765118.3.1921_17.peg or 765118.3.804_17.peg. MetaNetX MNXR29122.
- 3-(3-Hydroxyphenyl)Propionate Glucuronide [extracellular space] => 3-(3-Hydroxyphenyl)Propionate Glucuronide [cytosol]. transport of D-Glucuronate 3-(3-hydroxyphenyl)propionate glucuronide, encoded by 765118.3.129_58.peg.
- p-hydroxyphenylpropionic acid [cytosol] => p-hydroxyphenylpropionic acid [extracellular space]. beta-glucuronidase reaction product export 3-(3-hydroxyphenyl)propionate, no gene assigned.
- Phenacetin Glucuronide [extracellular space] => Phenacetin Glucuronide [cytosol]. transport of D-Glucuronate Phenacetin Glucuronide, encoded by 765118.3.129_58.peg.
- Pimelate [extracellular space] <=> Pimelate [cytosol]. pimelate transport via diffusion, reversible, no gene assigned.
- ATP [cytosol] + H2O [cytosol] + phosphate [extracellular space] => ADP [cytosol] + H+ [cytosol] + 2 phosphate [cytosol]. phosphate transport via ABC system (EC 3.6.3.27), encoded by HMPREF9616_RS09055 and HMPREF9616_RS09040 and HMPREF9616_RS09050 and HMPREF9616_RS09045. MetaNetX MNXR4293.
- H+ [extracellular space] + phosphate [extracellular space] <=> H+ [cytosol] + phosphate [cytosol]. Transport of Orthophosphate (EC 3.2.1.18), encoded by HMPREF9616_RS07765. MetaNetX MNXR4295.
- Sodium [extracellular space] + (R)-Pantothenate [extracellular space] => Sodium [cytosol] + (R)-Pantothenate [cytosol]. Pantothenate sodium symporter, no gene assigned. MetaNetX MNXR103054.
- H+ [cytosol] + Propionate [cytosol] <=> H+ [extracellular space] + Propionate [extracellular space]. Propionate transport via proton symport reversible, no gene assigned.
- Diphosphate [cytosol] => Diphosphate [extracellular space]. Diphosphate exporter, encoded by HMPREF9616_RS07765.
- Probenecid Acyl Beta-D-Glucuronide [extracellular space] => Probenecid Acyl Beta-D-Glucuronide [cytosol]. transport of D-Glucuronate Probenecid Acyl Beta-D-Glucuronide, encoded by 765118.3.129_58.peg.
- Probenecid [cytosol] => Probenecid [extracellular space]. beta-glucuronidase reaction product export Probenecid, no gene assigned.
- Prontosil Glucuronide [extracellular space] => Prontosil Glucuronide [cytosol]. transport of D-Glucuronate Prontosil Glucuronide, encoded by 765118.3.129_58.peg.
- Prontosil [cytosol] => Prontosil [extracellular space]. beta-glucuronidase reaction product export Prontosil, no gene assigned.
- Propranolol Glucuronide [extracellular space] => Propranolol Glucuronide [cytosol]. transport of D-Glucuronate Propranolol Glucuronide, encoded by 765118.3.129_58.peg.
- Propranolol [cytosol] => Propranolol [extracellular space]. beta-glucuronidase reaction product export Propranolol, no gene assigned.
- ATP [cytosol] + H2O [cytosol] + L-proline [extracellular space] => ADP [cytosol] + H+ [cytosol] + phosphate [cytosol] + L-proline [cytosol]. L-proline transport via ABC system, encoded by (HMPREF9616_RS08750 or HMPREF9616_RS06160) or HMPREF9616_RS08765. MetaNetX MNXR4453.
- Paroxetine Mii Glucuronide [extracellular space] => Paroxetine Mii Glucuronide [cytosol]. transport of D-Glucuronate Paroxetine Mii Glucuronide, encoded by 765118.3.129_58.peg.
- Paroxetine Mii [cytosol] => Paroxetine Mii [extracellular space]. beta-glucuronidase reaction product export Paroxetine Mii, no gene assigned.
- Paroxetine Mi Glucuronide [extracellular space] => Paroxetine Mi Glucuronide [cytosol]. transport of D-Glucuronate Paroxetine Mi Glucuronide, encoded by 765118.3.129_58.peg.
- Paroxetine Mi [cytosol] => Paroxetine Mi [extracellular space]. beta-glucuronidase reaction product export Paroxetine Mi, no gene assigned.
- pitavastatin-glucuronide [extracellular space] => pitavastatin-glucuronide [cytosol]. transport of D-Glucuronate pitavastatin-glucuronide, encoded by 765118.3.129_58.peg.
- pitavastatin [cytosol] => pitavastatin [extracellular space]. beta-glucuronidase reaction product export pitavastatin, no gene assigned.
- pravastatin glucuronide [extracellular space] => pravastatin glucuronide [cytosol]. transport of D-Glucuronate pravastatin glucuronide, encoded by 765118.3.129_58.peg.
- pravastatin [cytosol] => pravastatin [extracellular space]. beta-glucuronidase reaction product export pravastatin, no gene assigned.
- ATP [cytosol] + H2O [cytosol] + Pyridoxine [extracellular space] => ADP [cytosol] + H+ [cytosol] + phosphate [cytosol] + Pyridoxine [cytosol]. Pyridoxine transport via ECF transporter, no gene assigned.
- Lactam N-Glucuronide Of R406 [extracellular space] => Lactam N-Glucuronide Of R406 [cytosol]. transport of D-Glucuronate Lactam N-Glucuronide Of R406, encoded by 765118.3.129_58.peg.
- R406 [cytosol] => R406 [extracellular space]. beta-glucuronidase reaction product export R406, no gene assigned.
- Glucuronide R529 [extracellular space] => Glucuronide R529 [cytosol]. transport of D-Glucuronate Glucuronide R529, encoded by 765118.3.129_58.peg.
- R529 [cytosol] => R529 [extracellular space]. beta-glucuronidase reaction product export R529, no gene assigned.
- regorafenib-N-ß-glucuronide [extracellular space] => regorafenib-N-ß-glucuronide [cytosol]. Transport of regorafenib-glucuronide, encoded by 765118.3.129_58.peg.
- Regorafenib [cytosol] => Regorafenib [extracellular space]. beta-glucuronidase reaction product export regorafenib, no gene assigned.
- Repaglinide Acyl-Beta-D-Glucuronide [extracellular space] => Repaglinide Acyl-Beta-D-Glucuronide [cytosol]. transport of D-Glucuronate Repaglinide Acyl-Beta-D-Glucuronide, encoded by 765118.3.129_58.peg.
- Repaglinide [cytosol] => Repaglinide [extracellular space]. beta-glucuronidase reaction product export Repaglinide, no gene assigned.
- SKF 104557 Carbamyl Glucuronide [extracellular space] => SKF 104557 Carbamyl Glucuronide [cytosol]. transport of D-Glucuronate SKF 104557 Carbamyl Glucuronide, encoded by 765118.3.129_58.peg.
- SKF 104557 (N-Despropyl Ropinirole) [cytosol] => SKF 104557 (N-Despropyl Ropinirole) [extracellular space]. beta-glucuronidase reaction product export SKF 104557  (N-Despropyl Ropinirole), no gene assigned.
- SKF 96990 Glucuronide [extracellular space] => SKF 96990 Glucuronide [cytosol]. transport of D-Glucuronate SKF 96990 Glucuronide, encoded by 765118.3.129_58.peg.
- SKF 96990 [cytosol] => SKF 96990 [extracellular space]. beta-glucuronidase reaction product export SKF 96990, no gene assigned.
- SKF 89124 Glucuronide [extracellular space] => SKF 89124 Glucuronide [cytosol]. transport of D-Glucuronate SKF 89124 Glucuronide, encoded by 765118.3.129_58.peg.
- Hydroxy Ropinirole [cytosol] => Hydroxy Ropinirole [extracellular space]. beta-glucuronidase reaction product export Hydroxy Ropinirole, no gene assigned.
- rosuvastatin-glucuronide [extracellular space] => rosuvastatin-glucuronide [cytosol]. transport of D-Glucuronate rosuvastatin-glucuronide, encoded by 765118.3.129_58.peg.
- rosuvastatin [cytosol] => rosuvastatin [extracellular space]. beta-glucuronidase reaction product export rosuvastatin, no gene assigned.
- R-6-Hydroxywarfarin Glucuronate [extracellular space] => R-6-Hydroxywarfarin Glucuronate [cytosol]. transport of D-Glucuronate R-6-Hydroxywarfarin Glucuronate, encoded by 765118.3.129_58.peg.
- R-6-Hydroxywarfarin [cytosol] => R-6-Hydroxywarfarin [extracellular space]. beta-glucuronidase reaction product export R-6-Hydroxywarfarin, no gene assigned.
- R-7-Hydroxy Warfarin Glucuronate [extracellular space] => R-7-Hydroxy Warfarin Glucuronate [cytosol]. transport of D-Glucuronate R-7-Hydroxy Warfarin Glucuronate, encoded by 765118.3.129_58.peg.
- R-7-Hydroxywarfarin [cytosol] => R-7-Hydroxywarfarin [extracellular space]. beta-glucuronidase reaction product export R-7-Hydroxywarfarin, no gene assigned.
- R-8-Hydroxywarfarin Glucuronate [extracellular space] => R-8-Hydroxywarfarin Glucuronate [cytosol]. transport of D-Glucuronate R-8-Hydroxywarfarin Glucuronate, encoded by 765118.3.129_58.peg.
- R-8-Hydroxywarfarin [cytosol] => R-8-Hydroxywarfarin [extracellular space]. beta-glucuronidase reaction product export R-8-Hydroxywarfarin, no gene assigned.
- Phosphoenolpyruvate [cytosol] + Salicin [extracellular space] => Pyruvate [cytosol] + Salicin 6-phosphate [cytosol]. salicin transport via PEP:Pyr PTS, encoded by HMPREF9616_RS08990 and HMPREF9616_RS02340 and HMPREF9616_RS02340 and HMPREF9616_RS02340 and unknown gene. MetaNetX MNXR55898.
- Phosphoenolpyruvate [cytosol] + D-glucitol [extracellular space] => Pyruvate [cytosol] + D-Sorbitol 6-phosphate [cytosol]. D sorbitol transport via PEPPyr PTS, encoded by HMPREF9616_RS08990 and HMPREF9616_RS06190 and unknown gene and HMPREF9616_RS06195 and (HMPREF9616_RS08970 or HMPREF9616_RS06200). MetaNetX MNXR4785.
- Sb-611855 (Intermediate Of M3) [cytosol] => Sb-611855 (Intermediate Of M3) [extracellular space]. beta-glucuronidase reaction product export Sb-611855 (Intermediate Of M3), no gene assigned.
- Sb_Y (Intermediate Of M4) [cytosol] => Sb_Y (Intermediate Of M4) [extracellular space]. beta-glucuronidase reaction product export Sb_Y (Intermediate Of M4), no gene assigned.
- SCH 488128 [extracellular space] => SCH 488128 [cytosol]. transport of D-Glucuronate SCH 488128, encoded by 765118.3.129_58.peg.
- SCH 57871 Glucuronide [extracellular space] => SCH 57871 Glucuronide [cytosol]. transport of D-Glucuronate SCH 57871 Glucuronide, encoded by 765118.3.129_58.peg.
- SCH 57871 [cytosol] => SCH 57871 [extracellular space]. beta-glucuronidase reaction product export SCH 57871, no gene assigned.
- Nw 1689 Acyl Glucuronide [extracellular space] => Nw 1689 Acyl Glucuronide [cytosol]. transport of D-Glucuronate Nw 1689 Acyl Glucuronide, encoded by 765118.3.129_58.peg.
- Nw 1689 (N-Dealkylated Safinamide) [cytosol] => Nw 1689 (N-Dealkylated Safinamide) [extracellular space]. beta-glucuronidase reaction product export Nw 1689 (N-Dealkylated Safinamide), no gene assigned.
- Sulfathiazole Glucuronide [extracellular space] => Sulfathiazole Glucuronide [cytosol]. transport of D-Glucuronate Sulfathiazole Glucuronide, encoded by 765118.3.129_58.peg.
- Sulfathiazole [cytosol] => Sulfathiazole [extracellular space]. beta-glucuronidase reaction product export Sulfathiazole, no gene assigned.
- simvastatin-acyl-glucuronide [extracellular space] => simvastatin-acyl-glucuronide [cytosol]. transport of D-Glucuronate simvastatin-acyl-glucuronide, encoded by 765118.3.129_58.peg.
- 2-Sulfamoylacetylphenol Glucuronide [extracellular space] => 2-Sulfamoylacetylphenol Glucuronide [cytosol]. transport of D-Glucuronate 2-Sulfamoylacetylphenol Glucuronide, encoded by 765118.3.129_58.peg.
- 2-Sulfamoylacetylphenol [cytosol] => 2-Sulfamoylacetylphenol [extracellular space]. beta-glucuronidase reaction product export 2-Sulfamoylacetylphenol, no gene assigned.
- simvastatin dihydroxy acid form [cytosol] => simvastatin dihydroxy acid form [extracellular space]. beta-glucuronidase reaction product export simvastatin dihydroxy acid form, no gene assigned.
- SN38 glucuronide [extracellular space] => SN38 glucuronide [cytosol]. transport of D-Glucuronate SN38 glucuronide, encoded by 765118.3.129_58.peg.
- SN-38 [cytosol] => SN-38 [extracellular space]. beta-glucuronidase reaction product export SN-38 (active metabolite of irinotecan), no gene assigned.
- H+ [extracellular space] + sulfate [extracellular space] <=> H+ [cytosol] + sulfate [cytosol]. sulfate transport in via proton symport, no gene assigned. MetaNetX MNXR4870.
- ATP [cytosol] + H2O [cytosol] + Spermidine [extracellular space] => ADP [cytosol] + H+ [cytosol] + phosphate [cytosol] + Spermidine [cytosol]. spermidine transport via ABC system (EC 3.6.3.31), no gene assigned. MetaNetX MNXR29075.
- Sulfinpyrazone Glucuronide [extracellular space] => Sulfinpyrazone Glucuronide [cytosol]. transport of D-Glucuronate Sulfinpyrazone Glucuronide, encoded by 765118.3.129_58.peg.
- Sulfinpyrazone Sulfone Glucuronide [extracellular space] => Sulfinpyrazone Sulfone Glucuronide [cytosol]. transport of D-Glucuronate Sulfinpyrazone Sulfone Glucuronide, encoded by 765118.3.129_58.peg.
- Sulfinpyrazone Sulfone [cytosol] => Sulfinpyrazone Sulfone [extracellular space]. beta-glucuronidase reaction product export Sulfinpyrazone Sulfone, no gene assigned.
- Sulfinpyrazone [cytosol] => Sulfinpyrazone [extracellular space]. beta-glucuronidase reaction product export Sulfinpyrazone, no gene assigned.
- Sitagliptin M3 (Ether Glucuronide Conjugate Of A Hydroxylated Derivative) [extracellular space] => Sitagliptin M3 (Ether Glucuronide Conjugate Of A Hydroxylated Derivative) [cytosol]. transport of D-Glucuronate Sitagliptin M3 (Ether Glucuronide Conjugate Of A Hydroxylated Derivative), encoded by 765118.3.129_58.peg.
- Sitagliptin M4 (N-Carbomyl Glucuronide Conjugate) [extracellular space] => Sitagliptin M4 (N-Carbomyl Glucuronide Conjugate) [cytosol]. transport of D-Glucuronate Sitagliptin M4 (N-Carbomyl Glucuronide Conjugate), encoded by 765118.3.129_58.peg.
- Sitagliptin [cytosol] => Sitagliptin [extracellular space]. beta-glucuronidase reaction product export Sitagliptin, no gene assigned.
- H+ [extracellular space] + Succinate [extracellular space] <=> H+ [cytosol] + Succinate [cytosol]. succinate transport via proton symport, no gene assigned. MetaNetX MNXR4949.
- Phosphoenolpyruvate [cytosol] + Sucrose [extracellular space] => Pyruvate [cytosol] + Sucrose 6-phosphate [cytosol]. sucrose transport via PEP:Pyr PTS (EC 2.7.1.69), encoded by HMPREF9616_RS08990 and unknown genes. MetaNetX MNXR4963.
- S-4-Hydroxywarfarin Glucuronate [extracellular space] => S-4-Hydroxywarfarin Glucuronate [cytosol]. transport of D-Glucuronate S-4-Hydroxywarfarin Glucuronate, encoded by 765118.3.129_58.peg.
- S-4-Hydroxywarfarin [cytosol] => S-4-Hydroxywarfarin [extracellular space]. beta-glucuronidase reaction product export S-4-Hydroxywarfarin, no gene assigned.
- S-6-Hydroxywarfarin Glucuronate [extracellular space] => S-6-Hydroxywarfarin Glucuronate [cytosol]. transport of D-Glucuronate S-6-Hydroxywarfarin Glucuronate, encoded by 765118.3.129_58.peg.
- S-6-Hydroxywarfarin [cytosol] => S-6-Hydroxywarfarin [extracellular space]. beta-glucuronidase reaction product export S-6-Hydroxywarfarin, no gene assigned.
- N-(2-Methyl-3-Chlorophenyl)-Anthranilic Acid [extracellular space] => N-(2-Methyl-3-Chlorophenyl)-Anthranilic Acid [cytosol]. transport of D-Glucuronate N-(2-Methyl-3-Chlorophenyl)-Anthranilic Acid, encoded by 765118.3.129_58.peg.
- Troglitazone Glucuronide [extracellular space] => Troglitazone Glucuronide [cytosol]. transport of D-Glucuronate Troglitazone Glucuronide, encoded by 765118.3.129_58.peg.
- Troglitazone [cytosol] => Troglitazone [extracellular space]. beta-glucuronidase reaction product export Troglitazone, no gene assigned.
- H+ [cytosol] + Thiamin [extracellular space] <=> H+ [extracellular space] + Thiamin [cytosol]. Thiamine Transport in via Proton Antiport, encoded by HMPREF9616_RS11475 or HMPREF9616_RS04670. MetaNetX MNXR104829.
- thiomethyl-sulphoxide-conjugate-acetaminophen [cytosol] => thiomethyl-sulphoxide-conjugate-acetaminophen [extracellular space]. beta-glucuronidase reaction product export thiomethyl-sulphoxide-conjugate-acetaminophen, no gene assigned.
- Tolfenamic Acid 1A [cytosol] => Tolfenamic Acid 1A [extracellular space]. beta-glucuronidase reaction product export Tolfenamic Acid 1A, no gene assigned.
- Tolfenamic Acid 1B [cytosol] => Tolfenamic Acid 1B [extracellular space]. beta-glucuronidase reaction product export Tolfenamic Acid 1B, no gene assigned.
- Tolfenamic Acid 1X [cytosol] => Tolfenamic Acid 1X [extracellular space]. beta-glucuronidase reaction product export Tolfenamic Acid 1X, no gene assigned.
- Tolfenamic Acid 2A [cytosol] => Tolfenamic Acid 2A [extracellular space]. beta-glucuronidase reaction product export Tolfenamic Acid 2A, no gene assigned.
- Tolfenamic Acid 2 [cytosol] => Tolfenamic Acid 2 [extracellular space]. beta-glucuronidase reaction product export Tolfenamic Acid 2, no gene assigned.
- Tolfenamic Acid 3 [cytosol] => Tolfenamic Acid 3 [extracellular space]. beta-glucuronidase reaction product export Tolfenamic Acid 3, no gene assigned.
- Tolfenamic Acid 4 [cytosol] => Tolfenamic Acid 4 [extracellular space]. beta-glucuronidase reaction product export Tolfenamic Acid 4, no gene assigned.
- N-(2-Hydroxymethyl-3-Chlorophenyl)-Anthranilic Acid [extracellular space] => N-(2-Hydroxymethyl-3-Chlorophenyl)-Anthranilic Acid [cytosol]. transport of D-Glucuronate N-(2-Hydroxymethyl-3-Chlorophenyl)-Anthranilic Acid, encoded by 765118.3.129_58.peg.
- N-(2-Hydroxymethyl-3-Chloro-4-Hydroxyphenyl)-Anthranilic Acid [extracellular space] => N-(2-Hydroxymethyl-3-Chloro-4-Hydroxyphenyl)-Anthranilic Acid [cytosol]. transport of D-Glucuronate N-(2-Hydroxymethyl-3-Chloro-4-Hydroxyphenyl)-Anthranilic Acid, encoded by 765118.3.129_58.peg.
- N-(2-Formyl-3-Chlorophenyl) Anthranilic Acid [extracellular space] => N-(2-Formyl-3-Chlorophenyl) Anthranilic Acid [cytosol]. transport of D-Glucuronate N-(2-Formyl-3-Chlorophenyl) Anthranilic Acid, encoded by 765118.3.129_58.peg.
- Tolfenamic Acid M4A [extracellular space] => Tolfenamic Acid M4A [cytosol]. transport of D-Glucuronate Tolfenamic Acid M4A, encoded by 765118.3.129_58.peg.
- N-(2-Methyl-3- Chloro-4-Hydroxyphenyl)-Anthranilic Acid [extracellular space] => N-(2-Methyl-3- Chloro-4-Hydroxyphenyl)-Anthranilic Acid [cytosol]. transport of D-Glucuronate N-(2-Methyl-3- Chloro-4-Hydroxyphenyl)-Anthranilic Acid, encoded by 765118.3.129_58.peg.
- Tolfenamic Acid M5A [extracellular space] => Tolfenamic Acid M5A [cytosol]. transport of D-Glucuronate Tolfenamic Acid M5A, encoded by 765118.3.129_58.peg.
- Tolfenamic Acid M5B [extracellular space] => Tolfenamic Acid M5B [cytosol]. transport of D-Glucuronate Tolfenamic Acid M5B, encoded by 765118.3.129_58.peg.
- N-(2-Carboxy-3-Chlorophenyl)-Anthranilic Acid [extracellular space] => N-(2-Carboxy-3-Chlorophenyl)-Anthranilic Acid [cytosol]. transport of D-Glucuronate N-(2-Carboxy-3-Chlorophenyl)-Anthranilic Acid, encoded by 765118.3.129_58.peg.
- N-(2-Methyl-3-Chloro-4-Metoxyphenyl)-Anthranilic Acid [extracellular space] => N-(2-Methyl-3-Chloro-4-Metoxyphenyl)-Anthranilic Acid [cytosol]. transport of D-Glucuronate N-(2-Methyl-3-Chloro-4-Metoxyphenyl)-Anthranilic Acid, encoded by 765118.3.129_58.peg.
- Tolfenamic Acid [cytosol] => Tolfenamic Acid [extracellular space]. beta-glucuronidase reaction product export Tolfenamic Acid, no gene assigned.
- Telmisartan Glucuronide [extracellular space] => Telmisartan Glucuronide [cytosol]. transport of D-Glucuronate Telmisartan Glucuronide, encoded by 765118.3.129_58.peg.
- Telmisartan [cytosol] => Telmisartan [extracellular space]. beta-glucuronidase reaction product export Telmisartan, no gene assigned.
- thiomethyl-conjugate-acetaminophen [cytosol] => thiomethyl-conjugate-acetaminophen [extracellular space]. beta-glucuronidase reaction product export thiomethyl-conjugate-acetaminophen, no gene assigned.
- Tolcapone N-Acetyl Amino Glucuronide [extracellular space] => Tolcapone N-Acetyl Amino Glucuronide [cytosol]. transport of D-Glucuronate Tolcapone N-Acetyl Amino Glucuronide, encoded by 765118.3.129_58.peg.
- Tolcapone N-Acetyl Amino Metabolite [cytosol] => Tolcapone N-Acetyl Amino Metabolite [extracellular space]. beta-glucuronidase reaction product export Tolcapone N-Acetyl Amino Metabolite, no gene assigned.
- Tolcapone Amine Glucuronide [extracellular space] => Tolcapone Amine Glucuronide [cytosol]. transport of D-Glucuronate Tolcapone Amine Glucuronide, encoded by 765118.3.129_58.peg.
- Tolcapone Amine Derivative [cytosol] => Tolcapone Amine Derivative [extracellular space]. beta-glucuronidase reaction product export Tolcapone Amine Derivative, no gene assigned.
- Tolcapone 3-Beta-D-Glucuronide [extracellular space] => Tolcapone 3-Beta-D-Glucuronide [cytosol]. transport of D-Glucuronate Tolcapone 3-Beta-D-Glucuronide, encoded by 765118.3.129_58.peg.
- Tolcapone [cytosol] => Tolcapone [extracellular space]. beta-glucuronidase reaction product export Tolcapone?è, no gene assigned.
- Tempol Hydroxylamine [cytosol] => Tempol Hydroxylamine [extracellular space]. beta-glucuronidase reaction product export Tempol Hydroxylamine, no gene assigned.
- Tempol 1-O-Glucuronide And 4-O-Glucoside [extracellular space] => Tempol 1-O-Glucuronide And 4-O-Glucoside [cytosol]. transport of D-Glucuronate Tempol 1-O-Glucuronide And 4-O-Glucoside, encoded by 765118.3.129_58.peg.
- Tempol 4-O-Glucuronide [extracellular space] => Tempol 4-O-Glucuronide [cytosol]. transport of D-Glucuronate Tempol 4-O-Glucuronide, encoded by 765118.3.129_58.peg.
- Tempol 4-O-Glucoside [cytosol] => Tempol 4-O-Glucoside [extracellular space]. beta-glucuronidase reaction product export Tempol 4-O-Glucoside, no gene assigned.
- Phosphoenolpyruvate [cytosol] + Trehalose [extracellular space] => Pyruvate [cytosol] + alpha,alpha-Trehalose 6-phosphate [cytosol]. trehalose transport via PEP:Pyr PTS (EC 2.7.1.69), encoded by unknown genes and HMPREF9616_RS08990. MetaNetX MNXR5126.
- H+ [extracellular space] + L-tryptophan [extracellular space] <=> H+ [cytosol] + L-tryptophan [cytosol]. L-tryptophan reversible transport via proton symport, encoded by 765118.3.1921_17.peg or 765118.3.804_17.peg. MetaNetX MNXR5145.
- thiomethyl-sulphoxide-acetaminophen-glucuronide [extracellular space] => thiomethyl-sulphoxide-acetaminophen-glucuronide [cytosol]. transport of D-Glucuronate thiomethyl-sulphoxide-acetaminophen-glucuronide, encoded by 765118.3.129_58.peg.
- H+ [extracellular space] + L-tyrosine [extracellular space] <=> H+ [cytosol] + L-tyrosine [cytosol]. L-tyrosine reversible transport via proton symport, encoded by 765118.3.1921_17.peg or 765118.3.804_17.peg. MetaNetX MNXR5180.
- H+ [extracellular space] + uracil [extracellular space] <=> H+ [cytosol] + uracil [cytosol]. uracil transport in via proton symport reversible, encoded by (HMPREF9616_RS04670 or HMPREF9616_RS11475) or HMPREF9616_RS08185. MetaNetX MNXR5294.
- H+ [extracellular space] + L-valine [extracellular space] <=> H+ [cytosol] + L-valine [cytosol]. L-valine reversible transport via proton symport, encoded by HMPREF9616_RS07860. MetaNetX MNXR5323.
- Sodium [extracellular space] + L-valine [extracellular space] => Sodium [cytosol] + L-valine [cytosol]. L-Valine Transport in via Sodium Symport, encoded by 765118.3.794_27.peg. MetaNetX MNXR105189.
- 16-Glucuronide-estriol [extracellular space] => 16-Glucuronide-estriol [cytosol]. Transport of estriol-16-glucuronide, encoded by 765118.3.129_58.peg.
- Riboflavin [extracellular space] <=> Riboflavin [cytosol]. Postulated Transport Reaction, encoded by 765118.3.1227.peg. MetaNetX MNXR104033.
- L-arginine [extracellular space] + Ornithine [cytosol] <=> L-arginine [cytosol] + Ornithine [extracellular space]. Y+Lat2 Utilized Transport, encoded by 765118.3.1428.peg or 765118.3.1864.peg. MetaNetX MNXR30738.
- Chloride [extracellular space] <=> Chloride [cytosol]. Major Facilitator(MFS) TCDB:2.A.1.14.6, encoded by HMPREF9616_RS10435 or HMPREF9616_RS11255 or WP_002519742.1 or WP_002519839.1. MetaNetX MNXR1218.
- H+ [extracellular space] + L-serine [extracellular space] => H+ [cytosol] + L-serine [cytosol]. Major Facilitator (Mfs) Tcdb:2.A.18.8.1, no gene assigned.
- L-serine [extracellular space] <=> L-serine [cytosol]. Major Facilitator (Mfs) Tcdb:2.A.1.44.1, encoded by 765118.3.416_12.peg or 765118.3.417_12.peg. MetaNetX MNXR104354.
- ATP [cytosol] + Cu2+ [extracellular space] + H2O [cytosol] => ADP [cytosol] + Cu2+ [cytosol] + H+ [cytosol] + phosphate [cytosol]. Copper transport via ABC system (EC 3.6.3.4), encoded by HMPREF9616_RS04330 or HMPREF9616_RS11315. MetaNetX MNXR19990.
- ATP [cytosol] + Cu2+ [cytosol] + H2O [cytosol] => ADP [cytosol] + Cu2+ [extracellular space] + H+ [cytosol] + phosphate [cytosol]. Copper export via ATPase (EC 3.6.3, 3.6.3.4), encoded by HMPREF9616_RS04330 or HMPREF9616_RS11315. MetaNetX MNXR19990.
- Hesperetin 3-O-Glucuronide (Aglycone Of Hesperidin) [extracellular space] => Hesperetin 3-O-Glucuronide (Aglycone Of Hesperidin) [cytosol]. transport of D-Glucuronate Hesperetin 3-O-Glucuronide (Aglycone Of Hesperidin), encoded by 765118.3.129_58.peg.
- Hesperetin 3-O-Glucuronide (Aglycone Of Hesperidin) [cytosol] => Hesperetin 3-O-Glucuronide (Aglycone Of Hesperidin) [extracellular space]. beta-glucuronidase reaction product export Hesperetin 3-O-Glucuronide (Aglycone Of Hesperidin), no gene assigned.
- Hesperetin 7-O-Glucuronide (Aglycone Of Hesperidin) [extracellular space] => Hesperetin 7-O-Glucuronide (Aglycone Of Hesperidin) [cytosol]. transport of D-Glucuronate Hesperetin 7-O-Glucuronide (Aglycone Of Hesperidin), encoded by 765118.3.129_58.peg.
- Hesperetin 7-O-Glucuronide (Aglycone Of Hesperidin) [cytosol] => Hesperetin 7-O-Glucuronide (Aglycone Of Hesperidin) [extracellular space]. beta-glucuronidase reaction product export Hesperetin 7-O-Glucuronide (Aglycone Of Hesperidin), no gene assigned.
- ATP [cytosol] + H2O [cytosol] + magnesium [extracellular space] => ADP [cytosol] + H+ [cytosol] + magnesium [cytosol] + phosphate [cytosol]. magnesium transport via ABC system (EC 3.6.3.2), no gene assigned. MetaNetX MNXR3513.
- magnesium [cytosol] <=> magnesium [extracellular space]. magnesium transport in/out via permease (no H+), encoded by (WP_002516543.1 or WP_002515179.1) or HMPREF9616_RS01485. MetaNetX MNXR3516.
- ATP [cytosol] + H2O [cytosol] + D-ribose [cytosol] => ADP [cytosol] + H+ [cytosol] + phosphate [cytosol] + D-ribose [extracellular space]. D-ribose transport out via ABC system, encoded by HMPREF9616_RS10720 and HMPREF9616_RS10735 and HMPREF9616_RS10730 and HMPREF9616_RS10740. MetaNetX MNXR69860.
- ATP [cytosol] + H2O [cytosol] + D-ribose [extracellular space] => ADP [cytosol] + H+ [cytosol] + phosphate [cytosol] + D-ribose [cytosol]. D-ribose transport via ABC system (EC 3.6.3.17), encoded by HMPREF9616_RS10740 and HMPREF9616_RS10730 and HMPREF9616_RS10735 and HMPREF9616_RS10720. MetaNetX MNXR69860.
- N-(2-Methyl-3-Chloro-5-Hydroxyphenyl)-Anthranilic Acid [extracellular space] => N-(2-Methyl-3-Chloro-5-Hydroxyphenyl)-Anthranilic Acid [cytosol]. transport of D-Glucuronate N-(2-Methyl-3-Chloro-5-Hydroxyphenyl)-Anthranilic Acid, encoded by 765118.3.129_58.peg.
- N-(2-Methyl-3-Chloro-5-Hydroxyphenyl)-Anthranilic Acid [cytosol] => N-(2-Methyl-3-Chloro-5-Hydroxyphenyl)-Anthranilic Acid [extracellular space]. beta-glucuronidase reaction product export N-(2-Methyl-3-Chloro-5-Hydroxyphenyl)-Anthranilic Acid, no gene assigned.